Alanine and aspartate metabolism in Streptococcus agalactiae STIR CD 01
Subsystem of AGORA2 Streptococcus agalactiae STIR CD 01, a genome-scale metabolic model of Streptococcus agalactiae STIR CD 01, version 2.01. It holds 8 reactions and 8 genes.

- L-alanine <=> D-alanine in the cytosol. Alanine Racemase (EC 5.1.1.1), encoded by 1154844.3.274.peg.
- 2 D-alanine + ATP => ADP + D-Alanyl-D-alanine + H+ + phosphate in the cytosol. D-alanine--D-alanine ligase (EC 6.3.2.4), no gene assigned.
- N-acetyl-L-aspartate(2-) + H2O => Acetate + L-aspartate in the cytosol. N-Acetyl-L-Aspartate Amidohydrolase (EC 3.5.1.15), encoded by SAG0120_RS0101355.
- L-aspartate + ATP + L-citrulline <=> AMP + N(omega)-(L-Arginino)succinate + H+ + Diphosphate in the cytosol. argininosuccinate synthase, reversible (EC 6.3.4.5), encoded by 1154844.3.734_23.peg.
- N(omega)-(L-Arginino)succinate <=> L-arginine + Fumarate in the cytosol. Argininosuccinate Lyase (EC 4.3.2.1), encoded by 1154844.3.733_26.peg or 1154844.3.922_25.peg.
- L-aspartate + ATP + Ammonium => AMP + L-asparagine + H+ + Diphosphate in the cytosol. asparagine synthetase (EC 6.3.1.1), encoded by 1154844.3.165.peg.
- L-asparagine + H2O => L-aspartate + Ammonium in the cytosol. L-Asparagine Amidohydrolase / Cyanoamino Acid Metabolism / Nitrogen Metabolism Ec:3.5.1.1 Ec:3.5.1.38, encoded by 1154844.3.269_15.peg.
- 2-Oxoglutarate + L-aspartate <=> L-glutamate + Oxaloacetate in the cytosol. Aspartate Transaminase (EC 2.6.1.1), encoded by 1154844.3.59.peg.